Nitrotoluene degradation - Alteromonas sp. RKMC-009
KEGG pathway alr00633
Organism: Alteromonas sp. RKMC-009 (Prokaryotes > Bacteria > other Gammaproteobacteria > Alteromonas)
The steps and any description are KEGG's general ones. This genome's genes are matched to them by orthology.
Class: Metabolism > Xenobiotics biodegradation and metabolism

[Reactions]
Trinitrotoluene => 4-Hydroxylamino-2,6-dinitrotoluene. Trinitrotoluene + 2 NADPH + 2 H+ <=> 4-Hydroxylamino-2,6-dinitrotoluene + 2 NADP+ + H2O (R08014, EC 1.-.-.-). Catalysed by N-ethylmaleimide reductase: DS731_03070, DS731_21020.
Trinitrotoluene => 4-Hydroxylamino-2,6-dinitrotoluene. Trinitrotoluene + 2 NADH + 2 H+ <=> 4-Hydroxylamino-2,6-dinitrotoluene + 2 NAD+ + H2O (R08017, EC 1.-.-.-). Catalysed by N-ethylmaleimide reductase: DS731_03070, DS731_21020.
Trinitrotoluene => 2-Hydroxylamino-4,6-dinitrotoluene. Trinitrotoluene + 2 NADH + 2 H+ <=> 2-Hydroxylamino-4,6-dinitrotoluene + 2 NAD+ + H2O (R08042, EC 1.-.-.-). Catalysed by N-ethylmaleimide reductase: DS731_03070, DS731_21020.
